AGORA 1.03 Clostridium bifermentans ATCC 19299: Butanoate metabolism
Organism: Clostridium bifermentans ATCC 19299
5 reactions and 6 genes.

1. acyl-CoA dehydrogenase (butanoyl-CoA) (ACOAD1), EC 1.3.1.44, 1.3.1.9, 1.3.99.2
   crotonoyl-CoA(4-) + H+ + NADH <-> Butanoyl-CoA + NAD+  (cytosol)
   Genes: g.208271.CDS.2732

2. Phosphate butyryltransferase (EC 2.3.1.19) (PBUTT)
   Butanoyl-CoA + phosphate <-> Butanoyl phosphate + CoA  (cytosol)
   Genes: g.208271.CDS.71 or g.208271.CDS.477

3. Butyrate kinase, reversible (BUTKr), EC 2.7.2.7
   ATP + butyrate <-> ADP + Butanoyl phosphate  (cytosol)
   Genes: g.208271.CDS.711 or g.208271.CDS.1553

4. R R butanediol dehydrogenase (BTDD_RR), EC 1.1.1.4
   R R 2 3 Butanediol + NAD+ <-> (R)-Acetoin + H+ + NADH  (cytosol)
   Genes: g.208271.CDS.1140

5. (S,S)-Butane-2,3-diol:NAD+ oxidoreductase (SBTDOX)
   (S,S)-2,3-Butanediol + NAD+ <-> (S)-Acetoin + H+ + NADH  (cytosol)
   Genes: g.208271.CDS.1140